1316414.3 (emmamglass/PATHGENN): Carbon fixation in photosynthetic organisms
Organism: Enterococcus sp. HSIEG1
3 reactions and 7 genes.
The model file names no subsystems; reactions are grouped by the subsystem or pathway that their identifiers have in BiGG, VMH, KEGG or MetaCyc, so a group may be only a fragment of its pathway.
The model names genes by KEGG entries, such as ega:AL523_13285. These are probably homologs, not this organism's own genes.

reaction | equation | compartment | EC | gene rule | PMID
Transketolase, Putative | D-fructose-6-phosphate + Glyceraldehyde3-phosphate <=> D-Xylulose5-phosphate + D-Erythrose4-phosphate | cytosol | 2.2.1.1 | ega:AL523_13285 or apv:Apar_0129 | -
Sedoheptulose 1,7-Bisphosphate D-Glyceraldehyde-3-Phosphate-Lyase | D-Erythrose4-phosphate + Glycerone-phosphate <=> Sedoheptulose 1,7-bisphosphate | cytosol | 4.1.2.-, 4.1.2.13 | ehr:EHR_07870 or csh:Closa_1232 or ega:AL523_02785 or lacy:A4V08_13005 | -
D-fructose-6-phosphate D-erythrose-4-phosphate-lyase (adding phosphate, acetyl-phosphate-forming) | 6-O-phosphonato-beta-D-fructofuranose + Phosphate => H2O + Acetylphosphate + D-Erythrose4-phosphate | cytosol | 4.1.2.22 | ecas:ECBG_01553 | -

Genes: ehr:EHR_07870, csh:Closa_1232, ega:AL523_02785, lacy:A4V08_13005, ega:AL523_13285, apv:Apar_0129, ecas:ECBG_01553